Reactions with no subsystem in Enterococcus faecalis A 2 1
Subsystem of AGORA2 Enterococcus faecalis A 2 1, a genome-scale metabolic model of Enterococcus faecalis A 2 1, version 2.01. It holds 11 reactions and 10 genes.

1. ATP synthase (four protons for one ATP), EC 3.6.3.14
   ADP [cytosol] + 4 proton [extracellular space] + hydrogenphosphate [cytosol] => ATP [cytosol] + Water [cytosol] + 3 proton [cytosol]
   Genes: unknown gene and WUC_RS15345 and WUC_RS15350 and unknown genes and WUC_RS15340 and WUC_RS15335 and unknown gene and WUC_RS15355

2. cytochrome oxidase bd (ubiquinol-8: 2 protons), EC 1.10.3.14
   2 proton [cytosol] + 0.5 O2 [cytosol] + Ubiquinol-8 [cytosol] => Water [cytosol] + 2 proton [extracellular space] + Ubiquinone-8 [cytosol]
   Genes: 1169245.3.1945_19.peg or 1169245.3.1946.peg

3. frdo, EC 1.18.1.2
   Reduced ferredoxin + Nicotinamide adenine dinucleotide phosphate => Oxidized ferredoxin + proton + Nicotinamide adenine dinucleotide phosphate - reduced  (cytosol)

4. hydrogenase (ubiquinone-8: 2 protons), EC 1.12.99.6
   Hydrogen [cytosol] + 2 proton [cytosol] + Ubiquinone-8 [cytosol] => 2 proton [extracellular space] + Ubiquinol-8 [cytosol]
   Genes: unknown genes and WUC_RS13415

5. NADH dehydrogenase (ubiquinone-8 ), EC 1.6.5.3
   proton + Nicotinamide adenine dinucleotide - reduced + Ubiquinone-8 => Nicotinamide adenine dinucleotide + Ubiquinol-8  (cytosol)
   Genes: WUC_RS05475 or WUC_RS13385

6. cytochrome oxidase bd (menaquinol-8: 2 protons), EC 1.10.3.12
   2 proton [cytosol] + Menaquinol 8 [cytosol] + 0.5 O2 [cytosol] => Water [cytosol] + 2 proton [extracellular space] + Menaquinone 8 [cytosol]
   Genes: 1169245.3.1945_19.peg or 1169245.3.1946.peg

7. NADH dehydrogenase (menaquinone-8 & 0 protons), EC 1.6.5.3
   proton + Menaquinone 8 + Nicotinamide adenine dinucleotide - reduced => Menaquinol 8 + Nicotinamide adenine dinucleotide  (cytosol)
   Genes: WUC_RS13385 or WUC_RS05475

8. Trimethylamine N-oxide reductase (menaquinol 8), EC 1.6.6.9
   proton + Menaquinol 8 + Trimethylamine N-oxide => Water + Menaquinone 8 + trimethylamine  (cytosol)

9. bio1
   0.0079397 10-Formyltetrahydrofolate + 0.0079397 2-Demethylmenaquinone 8 + 0.0079397 5-Methyltetrahydrofolate + 0.0079397 acyl carrier protein + 0.0018061 Peptidoglycan polymer (n subunits) + 0.0079397 Adenosylcobalamin + 0.0018061 Anteisoheptadecanoyllipoteichoic acid (n=24), linked, unsubstituted + 0.0018061 Anteisoheptadecanoyllipoteichoic acid (n=24), linked, N-acetyl-D-glucosamine + 0.0018061 Anteisoheptadecanoyllipoteichoic acid (n=24), linked, D-alanine substituted + 0.0018061 Anteisoheptadecanoyllipoteichoic acid (n=24), linked, glucose substituted + 0.26756 L-alanine + 0.0079397 S-Adenosyl-L-methionine + 0.1934 L-arginine + 0.14833 L-asparagine + 0.14833 L-aspartate + 41.2914 ATP + 0.0079397 calcium(2+) + 0.0079397 Chloride + 0.0085871 cardiolipin (tetraoctadecanoyl, n-C18:0) + 0.0085871 cardiolipin (14-methyl-hexadecanoyl, anteiso-C17) + 0.0085871 cardiolipin (15-methyl-hexadecanoyl, iso-C17) + 0.0079397 Coenzyme A + 0.0079397 Co2+ + 0.026124 CTP + 0.0079397 Cu2+ + 0.056954 L-cysteine + 0.016744 dATP + 0.010133 dCTP + 0.010133 dGTP + DNA replication + 0.016744 dTTP + 0.0079397 Flavin adenine dinucleotide oxidized + 0.0079397 Fe2+ + 0.0079397 Fe3+ + 0.261 L-glutamine + 0.261 L-glutamate + 0.40933 Glycine + 0.0018061 glycerol teichoic acid (n=45), linked, unsubstituted + 0.0018061 glycerol teichoic acid (n=45), linked, D-ala substituted + 0.0018061 glycerol teichoic acid (n=45), linked, glucose substituted + 0.0079397 Reduced glutathione + 0.042403 GTP + 41.257 proton + 0.081948 L-histidine + 0.0018061 Isoheptadecanoyllipoteichoic acid (n=24), linked, unsubstituted + 0.0018061 Isoheptadecanoyllipoteichoic acid (n=24), linked, N-acetyl-D-glucosamine + 0.0018061 Isoheptadecanoyllipoteichoic acid (n=24), linked, D-alanine substituted + 0.0018061 Isoheptadecanoyllipoteichoic acid (n=24), linked, glucose substituted + 0.27043 L-isoleucine + 0.0079397 potassium + 0.34746 L-leucine + 0.3237 L-lysine + 0.1135 L-methionine + 0.0079397 magnesium + 0.0079397 Mn2+ + 0.0079397 Menaquinone 8 + 0.0079397 Nicotinamide adenine dinucleotide + 0.0079397 Nicotinamide adenine dinucleotide phosphate + 0.0085871 phosphatidylethanolamine (dioctadecanoyl, n-C18:0) + 0.0085871 Phosphatidylethanolamine (14-methyl-hexadecanoyl, anteiso-C17) + 0.0085871 Phosphatidylethanolamine (15-methyl-hexadecanoyl, iso-C17) + 0.0085871 Phosphatidylglycerol (dioctadecanoyl, n-C18:0) + 0.0085871 Phosphatidylglycerol (14-methyl-hexadecanoyl, anteiso-C17) + 0.0085871 Phosphatidylglycerol (15-methyl-hexadecanoyl, iso-C17) + 0.17619 L-phenylalanine + 0.0079397 Protoheme + 0.16103 L-proline + Protein biosynthesis + 0.0079397 Putrescine + 0.0079397 Pyridoxal 5-phosphate + 0.0079397 Ubiquinone-8 + 0.0079397 Riboflavin + RNA transcription + 0.21675 L-serine + 0.0079397 Siroheme + 0.0079397 sulfate + 0.0079397 Spermidine + 0.0018061 Stearoyllipoteichoic acid (n=24), linked, unsubstituted + 0.0018061 Stearoyllipoteichoic acid (n=24), linked, N-acetyl-D-glucosamine + 0.0018061 Stearoyllipoteichoic acid (n=24), linked, D-alanine substituted + 0.0018061 Stearoyllipoteichoic acid (n=24), linked, glucose substituted + 0.0018061 minor teichoic acid (acetylgalactosamine glucose phosphate, n=30) + 0.0079397 5,6,7,8-Tetrahydrofolate + 0.0079397 Thiamine diphosphate + 0.18684 L-threonine + 0.054496 L-tryptophan + 0.11104 L-tyrosine + 0.0018061 Undecaprenyl diphosphate + 0.028225 UTP + 0.30772 L-valine + 0.0079397 Zinc => 0.0072242 Peptidoglycan polymer (n-1 subunits) + 41.257 ADP + 0.0079397 apoprotein + Produced biomass + 0.0079397 Cobinamide + 0.0079397 5,6-Dimethylbenzimidazole + 45.354 Water + 41.2491 hydrogenphosphate + 0.1849 Diphosphate  (cytosol)

10. NADH dehydrogenase (demethylmenaquinone-8 & 0 protons), EC 1.6.5.3
   2-Demethylmenaquinone 8 + proton + Nicotinamide adenine dinucleotide - reduced => 2-Demethylmenaquinol 8 + Nicotinamide adenine dinucleotide  (cytosol)
   Genes: WUC_RS13385 or WUC_RS05475

11. Trimethylamine N-oxide reductase (demethylmenaquinol 8), EC 1.6.6.9
   2-Demethylmenaquinol 8 + proton + Trimethylamine N-oxide => 2-Demethylmenaquinone 8 + Water + trimethylamine  (cytosol)

Genes: WUC_RS15345, WUC_RS15350, WUC_RS15340, WUC_RS15335, WUC_RS15355, 1169245.3.1945_19.peg, 1169245.3.1946.peg, WUC_RS13415, WUC_RS13385, WUC_RS05475